AGORA2 Pseudomonas aeruginosa 39016: Vitamin B6 metabolism
Organism: Pseudomonas aeruginosa 39016
16 reactions and 27 genes.
Reactions are grouped by the subsystem they have in other AGORA2 strains.

1. Erythrose 4-phosphate dehydrogenase (E4PD), EC 1.2.1.72
   D-Erythrose 4-phosphate + H2O + NAD+ ⇌ 4-Phospho-D-erythronate + 2 H+ + NADH  (cytoplasm)
   Genes: 798130.4.1759.peg

2. Erythronate 4-phosphate (4per) dehydrogenase (PERD), EC 1.1.1.290
   4-Phospho-D-erythronate + NAD+ ⇌ H+ + NADH + 2-Oxo-3-hydroxy-4-phosphobutanoate  (cytoplasm)
   Genes: 798130.4.3479_4.peg or 798130.4.3699_4.peg or 798130.4.5659_4.peg or 798130.4.5749_3.peg

3. O-Phospho-4-hydroxy-L-threonine:2-oxoglutarate aminotransferase (OHPBAT), EC 2.6.1.52
   L-glutamate + 2-Oxo-3-hydroxy-4-phosphobutanoate ⇌ 2-Oxoglutarate + O-Phospho-4-hydroxy-L-threonine  (cytoplasm)
   Genes: 798130.4.1731.peg

4. 4-Hydroxy-L-threonine synthase (4HTHRS), EC 4.2.3.1
   H2O + O-Phospho-4-hydroxy-L-threonine → 4-Hydroxy-L-threonine + phosphate  (cytoplasm)
   Genes: WP_003092622.1 or PA39016_RS21665

5. NAD-dependent threonine 4-phosphate dehydrogenase (PHTHRDH), EC 1.1.1.262
   NAD+ + O-Phospho-4-hydroxy-L-threonine ⇌ 2-Amino-3-oxo-4-phosphonooxybutyrate + H+ + NADH  (cytoplasm)
   Genes: 798130.4.418_6.peg or 798130.4.443_6.peg or 798130.4.4842_6.peg

6. 4-hydroxythreonine-4-phosphate dehydrogenase (AMOPBHL), EC 1.1.1.262
   2-Amino-3-oxo-4-phosphonooxybutyrate + H+ → 3-Amino-2-oxopropyl phosphate + CO2  (cytoplasm)
   Genes: PA39016_RS03070

7. pyridoxine 5-phosphate synthase (PDX5PSYN), EC 2.6.99.2
   3-Amino-2-oxopropyl phosphate + 1-deoxy-D-xylulose 5-phosphate → 2 H2O + H+ + Pyridoxine 5-phosphate + phosphate  (cytoplasm)
   Genes: 798130.4.4994.peg

8. Pyridoxine 5-Phosphate Oxidase (PDX5PO), EC 1.4.3.5
   O2 + Pyridoxine 5-phosphate → Hydrogen peroxide + Pyridoxal 5-phosphate  (cytoplasm)
   Genes: 798130.4.2895.peg or 798130.4.5382.peg

9. pyridoxine 5-phosphate oxidase (anaerboic (PDX5PO2), EC 1.4.3.5
   NAD+ + Pyridoxine 5-phosphate → H+ + NADH + Pyridoxal 5-phosphate  (cytoplasm)

10. 4-(phosphonooxy)threonine:NAD oxidoreductase (POTOR)
   NAD+ + O-Phospho-4-hydroxy-L-threonine ⇌ 3-Amino-2-oxopropyl phosphate + CO2 + NADH  (cytoplasm)
   Genes: PA39016_RS03070

11. Pyridoxamine Kinase (PYDAMK), EC 2.7.1.35
   ATP + Pyridoxamine → ADP + H+ + Pyridoxamine 5-phosphate  (cytoplasm)
   Genes: WP_003097032.1 or PA39016_RS31640 or PA39016_RS09485 or WP_003096985.1 or PA39016_RS31535

12. Pyridoxamine 5-Phosphate Oxidase (PYAM5POr), EC 1.4.3.5
   H2O + O2 + Pyridoxamine 5-phosphate → Hydrogen peroxide + Ammonium + Pyridoxal 5-phosphate  (cytoplasm)
   Genes: PA39016_RS05835 or WP_003091252.1

13. Pyridoxine Kinase (PYDXNK), EC 2.7.1.35
   ATP + Pyridoxine → ADP + H+ + Pyridoxine 5-phosphate  (cytoplasm)
   Genes: WP_003097032.1 or PA39016_RS31640 or PA39016_RS31535 or PA39016_RS09485 or WP_003096985.1

14. Pyridoxine:Oxygen Oxidoreductase (Deaminating) irreversible (r0389i)
   O2 + Pyridoxine → Hydrogen peroxide + Pyridoxal  (cytoplasm)
   Genes: PA39016_RS21535 or PA39016_RS21535

15. Pyridoxal Dehydrogenase (PYDXDH), EC 1.2.3.8
   H2O + O2 + Pyridoxal → 4-pyridoxate + Hydrogen peroxide  (cytoplasm)
   Genes: WP_003088114.1 or WP_003094910.1 or WP_003088275.1

16. Pyridoxal Kinase (PYDXK), EC 2.7.1.35
   ATP + Pyridoxal → ADP + H+ + Pyridoxal 5-phosphate  (cytoplasm)
   Genes: 798130.4.4536_11.peg

Genes: WP_003092622.1, PA39016_RS21665, PA39016_RS03070, 798130.4.1759.peg, 798130.4.1731.peg, 798130.4.2895.peg, 798130.4.5382.peg, 798130.4.4994.peg, 798130.4.3479_4.peg, 798130.4.3699_4.peg, 798130.4.5659_4.peg, 798130.4.5749_3.peg, 798130.4.418_6.peg, 798130.4.443_6.peg, 798130.4.4842_6.peg, PA39016_RS05835, WP_003091252.1, WP_003097032.1, PA39016_RS31640, PA39016_RS09485, WP_003096985.1, PA39016_RS31535, WP_003088114.1, WP_003094910.1, WP_003088275.1, 798130.4.4536_11.peg, PA39016_RS21535